One subsystem of SRR9222438.asm1 (Gibbons-Lab/2021_microbiome_course_data), a genome-scale metabolic model of an organism or community that the file does not name: 6 reactions and 6 genes.
The model file names no subsystems; reactions are grouped by the subsystem or pathway that their identifiers have in BiGG, VMH, KEGG or MetaCyc, so a group may be only a fragment of its pathway.

- 4-aminobenzoate-glutamate [extracellular space] + H+ [extracellular space] -> 4-aminobenzoate-glutamate [cytosol] + H+ [cytosol]. ABG4t2, encoded by k141_18_18.
- H+ [extracellular space] + Sodium [extracellular space] -> H+ [cytosol] + Sodium [cytosol]. NAt6, encoded by k141_37_234.
- H+ [extracellular space] + D-Sorbitol [extracellular space] -> H+ [cytosol] + D-Sorbitol [cytosol]. D sorbitol transport in via proton symport, no gene assigned.
- Uracil [extracellular space] + Xanthine [extracellular space] -> Uracil [cytosol] + Xanthine [cytosol]. XANt3, encoded by k141_36_21.
- L-Aspartate [extracellular space] + Sodium [extracellular space] -> L-Aspartate [cytosol] + Sodium [cytosol]. Major Facilitator(MFS) TCDB:2.A.18.6.3, encoded by k141_37_173 or k141_37_263.
- Sodium [extracellular space] + Phosphate [extracellular space] -> Sodium [cytosol] + Phosphate [cytosol]. Major Facilitator(MFS) TCDB:2.A.1.14.6, encoded by k141_13_78.

Subsystem: Secondary transporters